Roseibacterium-elongatum (paromita98/RECONSTRUCTION-OF-GENOME-SCALE-METABOLIC-MODEL): phytol degradation
Organism: Roseicyclus elongatus
80 reactions and 13 genes.

reaction | equation | compartment | EC | gene rule | PMID
rxn00196_c0: 2,5-dioxopentanoate:NADP+ 5-oxidoreductase | H2O + NADP + 2,5-Dioxopentanoate <-> 2 H+ + 2-Oxoglutarate + NADPH | cytosol | 1.2.1.3, 1.1.1.70 | NZ_CP004372_1_1262271_1260901 or NZ_CP004372_1_2198519_2197092 or NZ_CP004372_1_3537424_3536006 or NZ_CP004372_1_561584_560139 or NZ_CP004372_1_776110_774680 | -
rxn00543_c0: Ethanol:NAD+ oxidoreductase | NAD + Ethanol <-> H+ + NADH + Acetaldehyde | cytosol | 1.1.1.1 | - | -
rxn00506_c0: Acetaldehyde:NAD+ oxidoreductase | H2O + NAD + Acetaldehyde -> 2 H+ + NADH + Acetate | cytosol | 1.2.1.3, 1.1.1.70 | NZ_CP004372_1_1262271_1260901 or NZ_CP004372_1_1632638_1631514 or NZ_CP004372_1_2198519_2197092 or NZ_CP004372_1_3537424_3536006 or NZ_CP004372_1_561584_560139 or NZ_CP004372_1_776110_774680 | -
rxn00653_c0: 3-aminopropanal:NAD+ oxidoreductase | 2 H+ + NADH + beta-Alanine <-> H2O + NAD + 3-Aminopropanal | cytosol | 1.2.1.3, 1.1.1.70 | NZ_CP004372_1_1262271_1260901 or NZ_CP004372_1_1632638_1631514 or NZ_CP004372_1_2198519_2197092 or NZ_CP004372_1_3537424_3536006 or NZ_CP004372_1_561584_560139 or NZ_CP004372_1_776110_774680 | -
rxn00763_c0: Glycerol:NAD+ oxidoreductase | NAD + Glycerol <-> H+ + NADH + D-Glyceraldehyde | cytosol | 1.1.1.1 | - | -
rxn01286_c0: D-Glyceraldehyde:NAD+ oxidoreductase | H2O + NAD + D-Glyceraldehyde -> 2 H+ + NADH + Glycerate | cytosol | 1.2.1.3, 1.1.1.70 | NZ_CP004372_1_1262271_1260901 or NZ_CP004372_1_2198519_2197092 or NZ_CP004372_1_3537424_3536006 or NZ_CP004372_1_561584_560139 or NZ_CP004372_1_776110_774680 | -
rxn00873_c0: Butanoate:CoA ligase (AMP-forming) | ATP + CoA + Butyrate -> PPi + H+ + AMP + Butyryl-CoA | cytosol | 6.2.1.3 | NZ_CP004372_1_176448_174988 | -
rxn00945_c0: hexadecanoyl-CoA:NADP+ trans-2-oxidoreductase | H+ + NADPH + (2E)-Hexadecenoyl-CoA -> NADP + Palmitoyl-CoA | cytosol | 1.3.1.8 | NZ_CP004372_1_2983959_2985089 | -
rxn00947_c0: Palmitate:CoA ligase (AMP-forming) | ATP + CoA + Palmitate -> PPi + H+ + AMP + Palmitoyl-CoA | cytosol | 6.2.1.3 | NZ_CP004372_1_176448_174988 | -
rxn01459_c0: 4-Aminobutyraldehyde:NAD+ oxidoreductase | H2O + NADP + 4-Aminobutanal -> 2 H+ + NADPH + GABA | cytosol | 1.2.1.3, 1.1.1.70 | NZ_CP004372_1_1262271_1260901 or NZ_CP004372_1_2198519_2197092 or NZ_CP004372_1_3537424_3536006 or NZ_CP004372_1_561584_560139 or NZ_CP004372_1_776110_774680 | -
rxn01530_c0: Retinol:NAD+ oxidoreductase | NAD + Retinol <-> H+ + NADH + Retinal | cytosol | 1.1.1.105 | NZ_CP004372_1_1499462_1498662 | -
rxn01710_c0: Propane-1,3-diol:NAD+ 1-oxidoreductase | H+ + NADH + Propanal <-> NAD + Optal | cytosol | 1.1.1.1 | - | -
rxn01851_c0: 4-aminobutanal:NAD+ 1-oxidoreductase | H2O + NAD + 4-Aminobutanal -> 2 H+ + NADH + GABA | cytosol | 1.2.1.3, 1.1.1.70 | NZ_CP004372_1_1262271_1260901 or NZ_CP004372_1_2198519_2197092 or NZ_CP004372_1_3537424_3536006 or NZ_CP004372_1_561584_560139 or NZ_CP004372_1_776110_774680 | -
rxn01902_c0: Phenylethylalcohol:NAD+ oxidoreductase | NAD + 2-phenylethanol <-> H+ + NADH + alpha-Tolualdehyde | cytosol | 1.1.1.1 | - | -
rxn01937_c0: Indole-3-acetaldehyde:NAD+ oxidoreductase | H2O + NAD + Indoleacetaldehyde <-> 2 H+ + NADH + Indoleacetate | cytosol | 1.2.1.3, 1.1.1.70 | NZ_CP004372_1_1262271_1260901 or NZ_CP004372_1_2198519_2197092 or NZ_CP004372_1_3537424_3536006 or NZ_CP004372_1_561584_560139 or NZ_CP004372_1_776110_774680 | -
rxn02106_c0: 2-Propyn-1-al:NAD+ oxidoreductase | H2O + NAD + 2-Propyn-1-al <-> 2 H+ + NADH + Propynoate | cytosol | 1.2.1.3, 1.1.1.70 | NZ_CP004372_1_1262271_1260901 or NZ_CP004372_1_2198519_2197092 or NZ_CP004372_1_3537424_3536006 or NZ_CP004372_1_561584_560139 or NZ_CP004372_1_776110_774680 | -
rxn02122_c0: D-Glucuronolactone:NAD+ oxidoreductase | 2 H2O + NAD + Glucurone -> 3 H+ + NADH + D-Glucarate | cytosol | 1.2.1.3, 1.1.1.70 | NZ_CP004372_1_1262271_1260901 or NZ_CP004372_1_2198519_2197092 or NZ_CP004372_1_3537424_3536006 or NZ_CP004372_1_561584_560139 or NZ_CP004372_1_776110_774680 | -
rxn02350_c0: 4-Trimethylammoniobutanal:NAD+ 1-oxidoreductase | H2O + NAD + 4-Trimethylammoniobutanal <-> 2 H+ + NADH + gamma-butyrobetaine | cytosol | 1.2.1.47 | NZ_CP004372_1_1262271_1260901 or NZ_CP004372_1_1632611_1631493 or NZ_CP004372_1_2198498_2197077 or NZ_CP004372_1_3537403_3535997 or NZ_CP004372_1_561584_560139 or NZ_CP004372_1_776110_774680 | -
rxn02364_c0: 3,4-Dihydroxyphenylacetaldehyde:NAD+ oxidoreductase | H2O + NAD + Protocatechuatealdehyde <-> 2 H+ + NADH + Homoprotocatechuate | cytosol | 1.2.1.3, 1.1.1.70 | NZ_CP004372_1_1262271_1260901 or NZ_CP004372_1_1632638_1631514 or NZ_CP004372_1_2198519_2197092 or NZ_CP004372_1_3537424_3536006 or NZ_CP004372_1_561590_560148 or NZ_CP004372_1_776110_774680 | -
rxn02678_c0: trans-Oct-2-enoyl-CoA reductase | H+ + NADPH + (2E)-Octenoyl-CoA -> NADP + Octanoyl-CoA | cytosol | 1.3.1.8 | NZ_CP004372_1_2983959_2985089 | -
rxn02719_c0: trans-Dodec-2-enoyl-CoA reductase | H+ + NADPH + (2E)-Dodecenoyl-CoA -> NADP + Lauroyl-CoA | cytosol | 1.3.1.8 | NZ_CP004372_1_2983959_2985089 | -
rxn02729_c0: (S)-Methylmalonate semialdehyde:NAD+ oxidoreductase | H2O + NAD + 3-Oxo-2-methylpropanoate <-> 2 H+ + NADH + Methylmalonate | cytosol | 1.2.1.3, 1.1.1.70 | NZ_CP004372_1_1262271_1260901 or NZ_CP004372_1_2198519_2197092 or NZ_CP004372_1_3537424_3536006 or NZ_CP004372_1_561584_560139 or NZ_CP004372_1_776110_774680 | -
rxn02802_c0: trans-Tetradec-2-enoyl-CoA reductase | H+ + NADPH + (2E)-Tetradecenoyl-CoA -> NADP + Myristoyl-CoA | cytosol | 1.3.1.8 | NZ_CP004372_1_2983959_2985089 | -
rxn02853_c0: Imidazole acetaldehyde:NAD+ oxidoreductase | H2O + NAD + Imidazole acetaldehyde <-> 2 H+ + NADH + 4-Imidazoleacetate | cytosol | 1.2.1.3, 1.1.1.70 | NZ_CP004372_1_1262271_1260901 or NZ_CP004372_1_2198519_2197092 or NZ_CP004372_1_3537424_3536006 or NZ_CP004372_1_561584_560139 or NZ_CP004372_1_776110_774680 | -
rxn02996_c0: 4-Hydroxyphenylethanol:NAD+ oxidoreductase | NAD + Tyrosol <-> H+ + NADH + 4-Hydroxyphenylacetaldehyde | cytosol | 1.1.1.1 | - | -
rxn03252_c0: trans-Dec-2-enoyl-CoA reductase | H+ + NADPH + (2E)-Decenoyl-CoA -> NADP + Decanoyl-CoA | cytosol | 1.3.1.8 | NZ_CP004372_1_2983959_2985089 | -
rxn03282_c0: rxn03282 | NAD + 5beta-Cholestane-3alpha,7alpha,26-triol <-> H+ + NADH + 3alpha,7alpha-Dihydroxy-5beta-cholestan-26-al | cytosol | 1.1.1.1 | - | -
rxn03106_c0: 3alpha,7alpha-Dihydroxy-5beta-cholestan-26-al:NAD+ oxidoreductase | H2O + NAD + 3alpha,7alpha-Dihydroxy-5beta-cholestan-26-al <-> 2 H+ + NADH + 3alpha,7alpha-Dihydroxy-5beta-cholestanate | cytosol | 1.2.1.3, 1.1.1.70 | NZ_CP004372_1_1262271_1260901 or NZ_CP004372_1_2198519_2197092 or NZ_CP004372_1_3537424_3536006 or NZ_CP004372_1_561584_560139 or NZ_CP004372_1_776110_774680 | -
rxn03333_c0: 3,4-Dihydroxyphenylethyleneglycol:NAD+ oxidoreductase | NAD + 3,4-Dihydroxyphenylethyleneglycol <-> H+ + NADH + 3,4-Dihydroxymandelaldehyde | cytosol | 1.1.1.1 | - | -
rxn03335_c0: 3,4-Dihydroxymandelaldehyde:NAD+ oxidoreductase | H2O + NAD + 3,4-Dihydroxymandelaldehyde <-> 2 H+ + NADH + Dihydroxymandelic acid | cytosol | 1.2.1.3, 1.1.1.70 | NZ_CP004372_1_1262271_1260901 or NZ_CP004372_1_1632638_1631514 or NZ_CP004372_1_2198519_2197092 or NZ_CP004372_1_3537424_3536006 or NZ_CP004372_1_561584_560139 or NZ_CP004372_1_776110_774680 | -
rxn03343_c0: 3-Methoxy-4-hydroxyphenylglycolaldehyde:NAD+ oxidoreductase | H2O + NAD + 3-Methoxy-4-hydroxyphenylglycolaldehyde <-> 2 H+ + NADH + Vanillylmandelic acid | cytosol | 1.2.1.3, 1.1.1.70 | NZ_CP004372_1_1262271_1260901 or NZ_CP004372_1_1632638_1631514 or NZ_CP004372_1_2198519_2197092 or NZ_CP004372_1_3537424_3536006 or NZ_CP004372_1_561584_560139 or NZ_CP004372_1_776110_774680 | -
rxn03354_c0: 5-Hydroxyindoleacetaldehyde:NAD+ oxidoreductase | H2O + NAD + 5-Hydroxyindoleacetaldehyde <-> 2 H+ + NADH + 5-Hydroxyindoleacetate | cytosol | 1.2.1.3, 1.1.1.70 | NZ_CP004372_1_1262271_1260901 or NZ_CP004372_1_2198519_2197092 or NZ_CP004372_1_3537424_3536006 or NZ_CP004372_1_561584_560139 or NZ_CP004372_1_776110_774680 | -
rxn03423_c0: N4-Acetylaminobutanal:NAD+ oxidoreductase | H2O + NAD + N4-Acetylaminobutanal <-> 2 H+ + NADH + 4-Acetamidobutanoate | cytosol | 1.2.1.3, 1.1.1.70 | NZ_CP004372_1_1262271_1260901 or NZ_CP004372_1_2198519_2197092 or NZ_CP004372_1_3537424_3536006 or NZ_CP004372_1_561584_560139 or NZ_CP004372_1_776110_774680 | -
rxn03598_c0: Chloroacetaldehyde:NAD+ oxidoreductase | H2O + NAD + 2-Chloroethanal <-> 2 H+ + NADH + Chloroacetic acid | cytosol | 1.2.1.3, 1.1.1.70 | NZ_CP004372_1_1262271_1260901 or NZ_CP004372_1_2198519_2197092 or NZ_CP004372_1_3537424_3536006 or NZ_CP004372_1_561584_560139 or NZ_CP004372_1_776110_774680 | -
rxn03955_c0: 3-Methylbutanol:NAD(P) oxidoreductase | NAD + Isoamyl alcohol <-> H+ + NADH + 3-Methylbutanal | cytosol | 1.1.1.1 | - | -
rxn04234_c0: Aldehyde:NAD+ oxidoreductase | H2O + NAD + Perillaldehyde <-> 2 H+ + NADH + Perillic acid | cytosol | 1.2.1.3, 1.1.1.70 | NZ_CP004372_1_1262271_1260901 or NZ_CP004372_1_2198519_2197092 or NZ_CP004372_1_3537424_3536006 or NZ_CP004372_1_561584_560139 or NZ_CP004372_1_776110_774680 | -
rxn04726_c0: 1-hydroxymethylnaphthalene:NAD+ oxidoreductase | NAD + 1-Naphthalenemethanol <-> H+ + NADH + 1-Naphthaldehyde | cytosol | 1.1.1.1 | - | -
rxn04736_c0: (2-naphthyl)methanol:NAD+ oxidoreductase | NAD + (2-Naphthyl)methanol <-> H+ + NADH + 2-Naphthaldehyde | cytosol | 1.1.1.1 | - | -
rxn04793_c0: trans-Hex-2-enoyl-CoA reductase | H+ + NADPH + (2E)-Hexenoyl-CoA -> NADP + Hexanoyl-CoA | cytosol | 1.3.1.8 | NZ_CP004372_1_2983959_2985089 | -
rxn04908_c0: Trichloroethanol:NAD+ oxidoreductase | H+ + NADH + Chloral hydrate -> H2O + NAD + Trichloroethanol | cytosol | 1.1.1.1 | - | -
rxn05247_c0: FACOAL140(ISO) | ATP + CoA + fa1 -> PPi + AMP + fa1coa | cytosol | 6.2.1.3 | NZ_CP004372_1_176448_174988 | -
rxn05248_c0: FACOAL150(anteiso) | ATP + CoA + fa4 -> PPi + AMP + fa4coa | cytosol | 6.2.1.3 | NZ_CP004372_1_176448_174988 | -
rxn05249_c0: FACOAL150(ISO) | ATP + CoA + fa3 -> PPi + AMP + fa3coa | cytosol | 6.2.1.3 | NZ_CP004372_1_176448_174988 | -
rxn05250_c0: FACOAL160(ISO) | ATP + CoA + fa6 -> PPi + AMP + fa6coa | cytosol | 6.2.1.3 | NZ_CP004372_1_176448_174988 | -
rxn05251_c0: FACOAL170(anteiso) | ATP + CoA + fa12 -> PPi + AMP + fa12coa | cytosol | 6.2.1.3 | NZ_CP004372_1_176448_174988 | -
rxn05252_c0: FACOAL170(ISO) | ATP + CoA + fa11 -> PPi + AMP + fa11coa | cytosol | 6.2.1.3 | NZ_CP004372_1_176448_174988 | -
rxn05736_c0: acyl-coenzyme A ligase | ATP + CoA + Myristic acid -> PPi + H+ + AMP + Myristoyl-CoA | cytosol | 6.2.1.3 | NZ_CP004372_1_176448_174988 | -
rxn07575_c0: rxn07575 | NADPH + (2E)-Octadecenoyl-CoA -> NADP + strcoa | cytosol | 1.3.1.38 | - | -
rxn08448_c0: fatty-acid-CoA ligase (decanoate transport via vectoral Co-A coupling) | ATP [cytosol] + CoA [cytosol] + H+ [extracellular space] + Decanoate [extracellular space] -> PPi [cytosol] + 2 H+ [cytosol] + AMP [cytosol] + Decanoyl-CoA [cytosol] | several | 6.2.1.3 | NZ_CP004372_1_176448_174988 | -
rxn08449_c0: fatty-acid-CoA ligase (dodecanoate transport via vectoral Co-A coupling) | ATP [cytosol] + CoA [cytosol] + H+ [extracellular space] + ddca [extracellular space] -> PPi [cytosol] + 2 H+ [cytosol] + AMP [cytosol] + Lauroyl-CoA [cytosol] | several | 6.2.1.3 | NZ_CP004372_1_176448_174988 | -
rxn08450_c0: fatty-acid-CoA ligase (tetradecanoate transport via vectoral Co-A coupling) | ATP [cytosol] + CoA [cytosol] + H+ [extracellular space] + Myristic acid [extracellular space] -> PPi [cytosol] + 2 H+ [cytosol] + AMP [cytosol] + Myristoyl-CoA [cytosol] | several | 6.2.1.3 | NZ_CP004372_1_176448_174988 | -
rxn08451_c0: fatty-acid-CoA ligase (tetradecenoate transport via vectoral Co-A coupling) | ATP [cytosol] + CoA [cytosol] + H+ [extracellular space] + tetradecenoate [extracellular space] -> PPi [cytosol] + H+ [cytosol] + AMP [cytosol] + Tetradecenoyl-CoA [cytosol] | several | 6.2.1.3 | NZ_CP004372_1_176448_174988 | -
rxn08452_c0: fatty-acid-CoA ligase (hexadecanoate transport via vectoral Co-A coupling) | ATP [cytosol] + CoA [cytosol] + H+ [extracellular space] + Palmitate [extracellular space] -> PPi [cytosol] + 2 H+ [cytosol] + AMP [cytosol] + Palmitoyl-CoA [cytosol] | several | 6.2.1.3 | NZ_CP004372_1_176448_174988 | -
rxn08453_c0: fatty-acid-CoA ligase (hexadecenoate transport via vectoral Co-A coupling) | ATP [cytosol] + CoA [cytosol] + H+ [extracellular space] + hexadecenoate [extracellular space] -> PPi [cytosol] + H+ [cytosol] + AMP [cytosol] + Hexadecenoyl-CoA [cytosol] | several | 6.2.1.3 | NZ_CP004372_1_176448_174988 | -
rxn08454_c0: fatty-acid-CoA ligase (octadecanoate transport via vectoral Co-A coupling) | ATP [cytosol] + CoA [cytosol] + H+ [extracellular space] + ocdca [extracellular space] -> PPi [cytosol] + 2 H+ [cytosol] + AMP [cytosol] + strcoa [cytosol] | several | 6.2.1.3 | NZ_CP004372_1_176448_174988 | -
rxn08455_c0: fatty-acid-CoA ligase (octadecenoate transport via vectoral Co-A coupling) | ATP [cytosol] + CoA [cytosol] + H+ [extracellular space] + octadecenoate [extracellular space] -> PPi [cytosol] + H+ [cytosol] + AMP [cytosol] + Octadecenoyl-CoA [cytosol] | several | 6.2.1.3 | NZ_CP004372_1_176448_174988 | -
rxn08456_c0: fatty-acid-CoA ligase (hexanoate transport via vectoral Co-A coupling) | ATP [cytosol] + CoA [cytosol] + H+ [extracellular space] + Hexanoate [extracellular space] -> PPi [cytosol] + 2 H+ [cytosol] + AMP [cytosol] + Hexanoyl-CoA [cytosol] | several | 6.2.1.3 | NZ_CP004372_1_176448_174988 | -
rxn08457_c0: fatty-acid-CoA ligase (octanoate transport via vectoral Co-A coupling) | ATP [cytosol] + CoA [cytosol] + H+ [extracellular space] + octanoate [extracellular space] -> PPi [cytosol] + 2 H+ [cytosol] + AMP [cytosol] + Octanoyl-CoA [cytosol] | several | 6.2.1.3 | NZ_CP004372_1_176448_174988 | -
rxn09447_c0: fatty-acid--CoA ligase (octadecynoate) | ATP + CoA + octadecynoate -> PPi + AMP + Octadecynoyl-CoA | cytosol | 6.2.1.3 | NZ_CP004372_1_176448_174988 | -
rxn09449_c0: acyl-coenzyme A ligase | ATP + CoA + ocdca -> PPi + H+ + AMP + strcoa | cytosol | 6.2.1.3 | NZ_CP004372_1_176448_174988 | -
rxn09452_c0: acyl-coenzyme A ligase | ATP + CoA + ddca -> PPi + H+ + AMP + Lauroyl-CoA | cytosol | 6.2.1.3 | NZ_CP004372_1_176448_174988 | -
rxn09453_c0: fatty-acid--CoA ligase (decanoate), peroxisomal | ATP + CoA + Decanoate -> PPi + H+ + AMP + Decanoyl-CoA | cytosol | 6.2.1.3 | NZ_CP004372_1_176448_174988 | -
rxn09975_c0: 1-octanal dehydrogenase (NAD+) | H2O + NAD + octanal <-> 2 H+ + NADH + octanoate | cytosol | 1.2.1.3, 1.1.1.70 | NZ_CP004372_1_1262271_1260901 or NZ_CP004372_1_2198519_2197092 or NZ_CP004372_1_3537424_3536006 or NZ_CP004372_1_561584_560139 or NZ_CP004372_1_776110_774680 | -
rxn09444_c0: octanoyl-CoA ligase | ATP + CoA + octanoate -> PPi + H+ + AMP + Octanoyl-CoA | cytosol | 6.2.1.3 | NZ_CP004372_1_176448_174988 | -
rxn19124_c0: fatty aldehyde dehydrogenase | H2O + NAD + 1-Octanal <-> 2 H+ + NADH + octanoate | cytosol | 1.2.1.3, 1.1.1.70 | NZ_CP004372_1_1262271_1260901 or NZ_CP004372_1_2198519_2197092 or NZ_CP004372_1_3537424_3536006 or NZ_CP004372_1_561584_560139 or NZ_CP004372_1_776110_774680 | -
rxn10019_c0: fatty-acid--CoA ligase (Iso-C16:1) | ATP + CoA + Fatty acid (Iso-C16:1) <-> PPi + H+ + AMP + Iso-C16:1 CoA | cytosol | 6.2.1.3 | NZ_CP004372_1_176448_174988 | -
rxn10020_c0: fatty-acid--CoA ligase (anteiso-C17:1) | ATP + CoA + Fatty acid (Anteiso-C17:1) <-> PPi + H+ + AMP + Anteiso-C17:1 CoA | cytosol | 6.2.1.3 | NZ_CP004372_1_176448_174988 | -
rxn10021_c0: fatty-acid--CoA ligase (Iso-C17:1) | ATP + CoA + Fatty acid (Iso-C17:1) <-> PPi + H+ + AMP + Iso-C17:1 CoA | cytosol | 6.2.1.3 | NZ_CP004372_1_176448_174988 | -
rxn10404_c0: fatty-acid--CoA ligase (Iso-C14:0) | ATP + CoA + fa1 -> PPi + AMP + Iso-C14:0 CoA | cytosol | 6.2.1.3 | NZ_CP004372_1_176448_174988 | -
rxn10405_c0: fatty-acid--CoA ligase (anteiso-C15:0) | ATP + CoA + fa4 -> PPi + AMP + Anteiso-C15:0 CoA | cytosol | 6.2.1.3 | NZ_CP004372_1_176448_174988 | -
rxn10406_c0: fatty-acid--CoA ligase (Iso-C15:0) | ATP + CoA + fa3 -> PPi + AMP + Iso-C15:0 CoA | cytosol | 6.2.1.3 | NZ_CP004372_1_176448_174988 | -
rxn10407_c0: fatty-acid--CoA ligase (Iso-C16:0) | ATP + CoA + fa6 -> PPi + AMP + Iso-C16:0 CoA | cytosol | 6.2.1.3 | NZ_CP004372_1_176448_174988 | -
rxn10409_c0: fatty-acid--CoA ligase (Iso-C17:0) | ATP + CoA + fa11 -> PPi + AMP + Iso-C17:0 CoA | cytosol | 6.2.1.3 | NZ_CP004372_1_176448_174988 | -
rxn11809_c0: alcophosphamide:NAD+ oxidoreductase | H+ + NADH + Aldophosphamide <-> NAD + Alcophosphamide | cytosol | 1.1.1.1 | - | -
rxn11834_c0: 2-phenyl-1,3-propanediol monocarbamate:NAD+ oxidoreductase | NAD + 2-Phenyl-1,3-propanediol monocarbamate <-> H+ + NADH + 3-Carbamoyl-2-phenylpropionaldehyde | cytosol | 1.1.1.1 | - | -
rxn11838_c0: 4-hydroxy-5-phenyltetrahydro-1,3-oxazin-2-one:NAD+ oxidoreductase | NAD + 4-Hydroxy-5-phenyltetrahydro-1,3-oxazin-2-one <-> H+ + NADH + 5-Phenyl-1,3-oxazinane-2,4-dione | cytosol | 1.1.1.1 | - | -
rxn12282_c0: acyl coa transferase (c18:1(c9)) | ATP + CoA + Oleate -> PPi + H+ + AMP + cis-octadec-9-enoyl-coa | cytosol | 6.2.1.3 | NZ_CP004372_1_176448_174988 | -
rxn14054_c0: trans-3-Chloro-2-propene-1-ol:NAD+ oxidoreductase | NAD + trans-3-Chloro-2-propene-1-ol <-> H+ + NADH + 3-Chloroallyl aldehyde | cytosol | 1.1.1.1 | - | -
rxn14089_c0: cis-3-Chloro-2-propene-1-ol:NAD+ oxidoreductase | NAD + cis-3-Chloro-2-propene-1-ol <-> H+ + NADH + cis-3-Chloroallyl aldehyde | cytosol | 1.1.1.1 | - | -
rxn33160_c0: 3-Butyn-1-al:NAD+ oxidoreductase | H2O + NAD + 3-Butyn-1-al <-> 2 H+ + NADH + 3-Butynoate | cytosol | 1.2.1.3, 1.1.1.70 | NZ_CP004372_1_1262271_1260901 or NZ_CP004372_1_2198519_2197092 or NZ_CP004372_1_3537424_3536006 or NZ_CP004372_1_561584_560139 or NZ_CP004372_1_776110_774680 | -

Genes: NZ_CP004372_1_1262271_1260901, NZ_CP004372_1_2198519_2197092, NZ_CP004372_1_3537424_3536006, NZ_CP004372_1_561584_560139, NZ_CP004372_1_776110_774680, NZ_CP004372_1_1632638_1631514, NZ_CP004372_1_176448_174988, NZ_CP004372_1_2983959_2985089, NZ_CP004372_1_1499462_1498662, NZ_CP004372_1_1632611_1631493, NZ_CP004372_1_2198498_2197077, NZ_CP004372_1_3537403_3535997, NZ_CP004372_1_561590_560148